Lactobacillus crispatus strain UMNLC18 (Tjmoutinho/Lactobacillus): Arginine and proline metabolism
Organism: Lactobacillus crispatus
11 reactions and 8 genes.
The model file names no subsystems; reactions are grouped by the subsystem or pathway that their identifiers have in BiGG, VMH, KEGG or MetaCyc, so a group may be only a fragment of its pathway.

- H2O + H+ + Creatinine <=> NH3 + N-Methylhydantoin in the cytosol. Creatinine iminohydrolase (EC 3.5.4.1, 3.5.4.21), encoded by 47770__SBML_DOTRSBML_DOT__peg_._1735.
- NH3 + 2,5-Dioxopentanoate => H2O + H+ + 1-Pyrroline-4-hydroxy-2-carboxylate in the cytosol. 1-Pyrroline-4-hydroxy-2-carboxylate aminohydrolase (decyclizing) (EC 3.5.4.22), encoded by 47770__SBML_DOTRSBML_DOT__peg_._1737.
- L-Glutamate5-semialdehyde => H2O + H+ + 1-Pyrroline-5-carboxylate in the cytosol. L-glutamate 5-semialdehyde dehydratase (spontaneous), no gene assigned.
- H2O + NADP + gamma-glutamyl-gamma-butyraldehyde => NADPH + 2 H+ + gamma-Glutamyl-GABA in the cytosol. gamma-glutamyl-gamma aminobutyric acid dehydrogenase (EC 1.2.1.-), encoded by 47770__SBML_DOTRSBML_DOT__peg_._1774.
- H2O + L-Arginine => NH3 + Citrulline in the cytosol. L-Arginine iminohydrolase (EC 3.5.3.6), encoded by 47770__SBML_DOTRSBML_DOT__peg_._543 or 47770__SBML_DOTRSBML_DOT__peg_._543.
- H2O + N-Acetylornithine <=> Acetate + Ornithine in the cytosol. N2-Acetyl-L-ornithine amidohydrolase (EC 3.5.1.14, 3.5.1.16), encoded by 47770__SBML_DOTRSBML_DOT__peg_._855.
- Ornithine + H+ => CO2 + Putrescine in the cytosol. L-ornithine carboxy-lyase (putrescine-forming) (EC 4.1.1.17), encoded by 47770__SBML_DOTRSBML_DOT__peg_._1446 or 47770__SBML_DOTRSBML_DOT__peg_._1780.
- Ornithine + Carbamoylphosphate => Phosphate + H+ + Citrulline in the cytosol. Carbamoyl-phosphate:L-ornithine carbamoyltransferase (EC 2.1.3.3), encoded by 47770__SBML_DOTRSBML_DOT__peg_._542.
- H2O + NAD + 4-Aminobutanal => NADH + 2 H+ + GABA in the cytosol. 4-aminobutanal:NAD+ 1-oxidoreductase (EC 1.2.1.-, 1.2.1.19, 1.2.1.3), encoded by 47770__SBML_DOTRSBML_DOT__peg_._1774.
- H2O + NAD + gamma-glutamyl-gamma-butyraldehyde => NADH + 2 H+ + gamma-Glutamyl-GABA in the cytosol. rxn05126 (EC 1.2.1.-), encoded by 47770__SBML_DOTRSBML_DOT__peg_._1774.
- 2 H2O + 2 H+ + N2-Succinyl-L-arginine => CO2 + 2 NH3 + N2-Succinyl-L-ornithine in the cytosol. N2-succinyl-L-arginine iminohydrolase (decarboxylating) (EC 2.6.1.69, 3.5.3.23), encoded by 47770__SBML_DOTRSBML_DOT__peg_._543.

Genes: 47770__SBML_DOTRSBML_DOT__peg_._1735, 47770__SBML_DOTRSBML_DOT__peg_._1446, 47770__SBML_DOTRSBML_DOT__peg_._1780, 47770__SBML_DOTRSBML_DOT__peg_._1737, 47770__SBML_DOTRSBML_DOT__peg_._1774, 47770__SBML_DOTRSBML_DOT__peg_._543, 47770__SBML_DOTRSBML_DOT__peg_._855, 47770__SBML_DOTRSBML_DOT__peg_._542